One subsystem of Fischerella-sp-NIES-3754 (paromita98/RECONSTRUCTION-OF-GENOME-SCALE-METABOLIC-MODEL), a genome-scale metabolic model of an organism or community that the file does not name: 38 reactions and 1 gene.

1. Testosterone:NADP+ 17-oxidoreductase, EC 1.1.1.64
   NADP + Testosterone ⇌ H+ + NADPH + Androstenedione  (cytosol)
   Genes: NZ_AP017305_1_720028_720801

2. 3beta-Hydroxyandrost-5-en-17-one:NAD+ 3-oxidoreductase/delta5-delta-4 isomerase, EC 1.1.1.145
   NAD + DHA ⇌ H+ + NADH + Androstenedione  (cytosol)

3. 3beta-Hydroxyandrost-5-en-17-one:NADP+ 3-oxidoreductase, EC 1.1.1.145
   NADP + DHA ⇌ H+ + NADPH + Androstenedione  (cytosol)

4. 17alpha-Hydroxyprogesterone acetaldehyde-lyase, EC 1.14.14.32, 4.1.2.30
   17alpha-Hydroxyprogesterone ⇌ Acetaldehyde + Androstenedione  (cytosol)

5. 17alpha-Hydroxypregnenolone acetaldehyde-lyase, EC 1.14.14.32, 4.1.2.30
   17alpha-Hydroxypregnenolone ⇌ Acetaldehyde + DHA  (cytosol)

6. Pregnenolone:NAD+ 3-oxidoreductase, EC 1.1.1.145
   NAD + Pregnenolone ⇌ H+ + NADH + Progesterone  (cytosol)

7. 5alpha-pregnane-3,20-dione:NADP+ 5-oxidoreductase, EC 1.3.1.22, 1.3.1.4, 1.3.1.30
   H+ + NADPH + Progesterone → NADP + 5alpha-Pregnane-3,20-dione  (cytosol)

8. 3alpha-hydroxy-5alpha-pregnan-20-one:NADP+ 3-oxidoreductase(A-specific), EC 1.1.1.213
   H+ + NADPH + 5alpha-Pregnane-3,20-dione ⇌ NADP + 3-alpha-OH DHP  (cytosol)

9. Pregnenolone:NADP+ 3-oxidoreductase, EC 1.1.1.145
   NADP + Pregnenolone ⇌ H+ + NADPH + Progesterone  (cytosol)

10. Androsterone:NAD+ oxidoreductase, EC 1.1.1.213
   NAD + Androsterone ⇌ H+ + NADH + Androstanedione  (cytosol)

11. Androsterone:NADP+ oxidoreductase, EC 1.1.1.213
   NADP + Androsterone ⇌ H+ + NADPH + Androstanedione  (cytosol)

12. Testosterone delta5-delat4-isomerase, EC 1.1.1.145
   H+ + NADH + Testosterone ⇌ NAD + Androstenediol  (cytosol)

13. Testosterone delta5-delat4-isomerase, EC 1.1.1.145
   H+ + NADPH + Testosterone ⇌ NADP + Androstenediol  (cytosol)

14. 5alpha-cholestan-3-one:NADP+ delta4-oxidoreductase, EC 1.3.1.22, 1.3.1.4, 1.3.1.30
   H+ + NADPH + Cholestenone → NADP + 5alpha-Cholestan-3-one  (cytosol)

15. Cortisol delta5-delat4-isomerase, EC 1.1.1.145
   H+ + NADH + Cortisol ⇌ NAD + 11beta,17alpha,21-Trihydroxypregnenolone  (cytosol)

16. Cortisol delta5-delat4-isomerase, EC 1.1.1.145
   H+ + NADPH + Cortisol ⇌ NADP + 11beta,17alpha,21-Trihydroxypregnenolone  (cytosol)

17. 4,5alpha-dihydrocortisone:NADP+ delta4-oxidoreductase, EC 1.3.1.22, 1.3.1.4, 1.3.1.30
   H+ + NADPH + Cortisone → NADP + 4,5alpha-Dihydrocortisone  (cytosol)

18. 3beta-Hydroxy-delta5-steroid:NAD+ 3-oxidoreductase, EC 1.1.1.145
   NAD + 3beta-Hydroxy-delta5-steroid ⇌ H+ + NADH + 3-Oxo-delta5-steroid  (cytosol)

19. 3-Oxo-delta5-steroid delta5-delat4-isomerase, EC 5.3.3.1
   3-Oxo-delta5-steroid ⇌ 3-Oxo-delta4-steroid  (cytosol)

20. 17alpha-Hydroxypregnenolone:NAD+ 3-oxidoreductase, EC 1.1.1.145
   NAD + 17alpha-Hydroxypregnenolone ⇌ H+ + NADH + 17alpha-Hydroxyprogesterone  (cytosol)

21. 17alpha-Hydroxypregnenolone:NADP+ 3-oxidoreductase, EC 1.1.1.145
   NADP + 17alpha-Hydroxypregnenolone ⇌ H+ + NADPH + 17alpha-Hydroxyprogesterone  (cytosol)

22. 3beta-Hydroxyandrost-5-en-17-one acetaldehyde-lyase, EC 1.14.14.32, 4.1.2.30
   O2 + NADPH + 17alpha-Hydroxypregnenolone → H2O + NADP + Acetate + DHA  (cytosol)

23. 21-Hydroxypregnenolone:NAD+ 3-oxidoreductase, EC 1.1.1.145
   NAD + 21-Hydroxypregnenolone ⇌ H+ + NADH + DOC  (cytosol)

24. 21-Hydroxypregnenolone:NADP+ 3-oxidoreductase, EC 1.1.1.145
   NADP + 21-Hydroxypregnenolone ⇌ H+ + NADPH + DOC  (cytosol)

25. 5alpha-Dihydrodeoxycorticosterone:NADP+ 5-oxidoreductase, EC 1.3.1.22, 1.3.1.4, 1.3.1.30
   H+ + NADPH + DOC → NADP + Allopregnane-21-ol-3,20-dione  (cytosol)

26. 3alpha,21-dihydroxy-5alpha-pregnan-20-one:NADP+ 3-oxidoreductase(A-specific), EC 1.1.1.213
   H+ + NADPH + Allopregnane-21-ol-3,20-dione ⇌ NADP + 5-alpha-THDOC  (cytosol)

27. 3beta-Hydroxysteroid:NADP+ oxidoreductase, EC 1.1.1.210
   NADP + 5alpha-Androstan-3beta,17beta-diol ⇌ H+ + NADPH + Androstanolone  (cytosol)

28. 16alpha-Hydroxyandrost-4-ene-3,17-dione delta5-delat4-isomerase, EC 1.1.1.145
   H+ + NADH + 4-Androsten-16alpha-ol-3,17-dione ⇌ NAD + 16alpha-Hydroxydehydroepiandrosterone  (cytosol)

29. 16alpha-Hydroxyandrost-4-ene-3,17-dione delta5-delat4-isomerase, EC 1.1.1.145
   H+ + NADPH + 4-Androsten-16alpha-ol-3,17-dione ⇌ NADP + 16alpha-Hydroxydehydroepiandrosterone  (cytosol)

30. 3alpha,7alpha-Dihydroxy-5beta-cholestane:NAD+ oxidoreductase (B-specific), EC 1.1.1.213
   NAD + 5beta-Cholestane-3alpha,7alpha-diol ⇌ H+ + NADH + 7alpha-Hydroxy-5beta-cholestan-3-one  (cytosol)

31. 3alpha,7alpha-Dihydroxy-5beta-cholestane:NADP+ oxidoreductase (B-specific), EC 1.1.1.213
   NADP + 5beta-Cholestane-3alpha,7alpha-diol ⇌ H+ + NADPH + 7alpha-Hydroxy-5beta-cholestan-3-one  (cytosol)

32. 3alpha,7alpha,12alpha-Trihydroxy-5beta-cholestane:NAD+ oxidoreductase (B-specific), EC 1.1.1.213
   NAD + 3alpha,7alpha,12alpha-Trihydroxycoprostane ⇌ H+ + NADH + 7alpha,12alpha-Dihydroxy-5beta-cholestan-3-one  (cytosol)

33. 3alpha,7alpha,12alpha-Trihydroxy-5beta-cholestane:NADP+ oxidoreductase (B-specific), EC 1.1.1.213
   NADP + 3alpha,7alpha,12alpha-Trihydroxycoprostane ⇌ H+ + NADPH + 7alpha,12alpha-Dihydroxy-5beta-cholestan-3-one  (cytosol)

34. 11-Deoxycortisol delta5-delat4-isomerase, EC 1.1.1.145
   H+ + NADH + Cortodoxone ⇌ NAD + 17alpha,21-Dihydroxypregnenolone  (cytosol)

35. 11-Deoxycortisol delta5-delat4-isomerase, EC 1.1.1.145
   H+ + NADPH + Cortodoxone ⇌ NADP + 17alpha,21-Dihydroxypregnenolone  (cytosol)

36. 20alpha-Hydroxycholesterol,hydrogen-donor:oxygen oxidoreductase (17-alpha-hydroxylating), EC 1.14.14.19
   H+ + O2 + NADPH + 20alpha-Hydroxycholesterol → H2O + NADP + 17alpha,20alpha-Dihydroxycholesterol  (cytosol)

37. Delta5-3-ketosteroid isomerase, EC 5.3.3.1
   Campesterol ⇌ Campest-4-en-3beta-ol  (cytosol)

38. 5alpha-pregnane-3alpha,20alpha-diol:NADP+ oxidoreductase(A-specific), EC 1.1.1.213
   H+ + NADPH + Allopregnan-20alpha-ol-3-one ⇌ NADP + Allopregnane-3alpha,20alpha-diol  (cytosol)

Subsystem: backdoor pathway of androgen biosynthesis